One subsystem of KBase model GCF_001729525.1, a genome-scale metabolic model of Brevibacterium aurantiacum: 3 reactions and 2 genes.
The model file names no subsystems; reactions are grouped by the subsystem or pathway that their identifiers have in BiGG, VMH, KEGG or MetaCyc, so a group may be only a fragment of its pathway.

reaction | equation | compartment | EC | gene rule | PMID
carbonate hydro-lyase (carbon-dioxide-forming) | H+ + H2CO3 <-> H2O + CO2 | cytosol | 4.2.1.1 | BLSMQ_RS07710 | -
nitric oxide, NAD(P)H2:oxygen oxidoreductase | NADH + 2 O2 + 2 NO <-> NAD + H+ + 2 Nitrate | cytosol | 1.14.12.17 | BLSMQ_RS14520 | -
nitric oxide, NADPH2:oxygen oxidoreductase | NADPH + 2 O2 + 2 NO <-> NADP + H+ + 2 Nitrate | cytosol | 1.14.12.17 | BLSMQ_RS14520 | -

Genes: BLSMQ_RS07710, BLSMQ_RS14520

Subsystem: Nitrogen metabolism